Lactobacillus rapi DSM 19907 = JCM 15042 (Tjmoutinho/Lactobacillus): Ascorbate and aldarate metabolism
Organism: Lentilactobacillus rapi DSM 19907 = JCM 15042
5 reactions and 4 genes.
The model file names no subsystems; reactions are grouped by the subsystem or pathway that their identifiers have in BiGG, VMH, KEGG or MetaCyc, so a group may be only a fragment of its pathway.

1. galactarate hydro-lyase (5-dehydro-4-deoxy-D-glucarate-forming) (rxn03887_c), EC 4.2.1.42
   D-Mucic acid => H2O + 5-Dehydro-4-deoxy-D-glucarate  (cytosol)
   Genes: 1423795_._5_._peg_._962

2. D-glucarate hydro-lyase (rxn07845_c), EC 4.2.1.40
   D-Glucarate => H2O + 2-Dehydro-3-deoxy-D-glucarate  (cytosol)
   Genes: 1423795_._5_._peg_._2017

3. L-ascorbate 6-phosphate lactonase (rxn07492_c), EC 3.1.1.-
   H2O + L-Ascorbate 6-phosphate => 3-keto-L-gulonate-6-phosphate  (cytosol)
   Genes: 1423795_._5_._peg_._1707

4. D-Glucarate hydro-lyase (rxn01989_c), EC 4.2.1.40
   D-Glucarate => H2O + 5-Dehydro-4-deoxy-D-glucarate  (cytosol)
   Genes: 1423795_._5_._peg_._2017

5. rxn07493 (rxn07493_c), EC 2.7.7.-, 2.7.7.69
   Phosphate + H+ + GDP-L-galactose <=> GDP + L-Galactose 1-phosphate  (cytosol)
   Genes: 1423795_._5_._peg_._392